One subsystem of Path2Models BMID000000141606, a genome-scale metabolic model of Lactobacillus delbrueckii subsp. bulgaricus (strain ATCC BAA-365): 21 reactions and 18 genes.
The model assigns no subsystems; reactions are grouped by the KEGG pathway of their KEGG reaction, so a group may be only a fragment of its pathway. Arrows are two-way because the pipeline did not curate directions.

1. UTP:alpha-D-glucose-1-phosphate uridylyltransferase, EC 2.7.7.9
   H(+) + diphosphate(3-) + UDP-D-glucose(2-) ⇌ H(+) + UTP (3-) + alpha-D-glucose 1-phosphate(2-)  (intracellular)
   Genes: LBUL_0498

2. alpha-D-Glucose 1-phosphate 1,6-phosphomutase, EC 5.4.2.10, 5.4.2.2, 5.4.2.5, 5.4.2.6, 5.4.2.8
   alpha-D-glucose 6-phosphate(2-) ⇌ alpha-D-glucose 1-phosphate(2-)  (intracellular)
   Genes: LBUL_1643

3. UTP:N-acetyl-alpha-D-glucosamine-1-phosphate uridylyltransferase, EC 2.7.7.23
   H(+) + diphosphate(3-) + UDP-N-acetyl-alpha-D-glucosamine(2-) ⇌ H(+) + UTP (3-) + N-acetyl-alpha-D-glucosamine 1-phosphate(2-)  (intracellular)
   Genes: LBUL_0303

4. Acetyl-CoA:D-glucosamine-1-phosphate N-acetyltransferase, EC 2.3.1.157
   H(+) + CoA + N-acetyl-alpha-D-glucosamine 1-phosphate(2-) ⇌ acetyl-CoA(4-) + alpha-D-glucosamine 1-phosphate(1-)  (intracellular)
   Genes: LBUL_0303

5. acetyl-CoA:D-glucosamine-6-phosphate N-acetyltransferase, EC 2.3.1.4
   H(+) + CoA + N-acetyl-D-glucosamine 6-phosphate ⇌ acetyl-CoA(4-) + 2-ammonio-2-deoxy-D-glucopyranose 6-phosphate(1-)  (intracellular)
   Genes: LBUL_0171

6. L-glutamine:D-fructose-6-phosphate isomerase (deaminating), EC 2.6.1.16
   L-glutamine zwitterion + beta-D-fructofuranose 6-phosphate(2-) ⇌ 2-ammonio-2-deoxy-D-glucopyranose 6-phosphate(1-) + L-glutamate  (intracellular)
   Genes: LBUL_0440 or LBUL_0148 or LBUL_2010

7. D-glucosamine-6-phosphate aminohydrolase (ketol isomerizing), EC 3.5.99.6
   H2O + 2-ammonio-2-deoxy-D-glucopyranose 6-phosphate(1-) ⇌ NH4(+) + beta-D-fructofuranose 6-phosphate(2-)  (intracellular)
   Genes: LBUL_2010 or LBUL_0148 or LBUL_0440

8. alpha-D-Glucose 6-phosphate ketol-isomerase, EC 5.3.1.9
   beta-D-fructofuranose 6-phosphate(2-) ⇌ alpha-D-glucose 6-phosphate(2-)  (intracellular)
   Genes: LBUL_0625

9. ATP:alpha-D-glucose 6-phosphotransferase, EC 2.7.1.1, 2.7.1.2
   H(+) + alpha-D-glucose 6-phosphate(2-) + ADP ⇌ ATP + alpha-D-glucose  (intracellular)
   Genes: LBUL_0099

10. Polyphosphate:D-glucose 6-phosphotransferase, EC 2.7.1.63
   an oligophosphate + alpha-D-glucose ⇌ an oligophosphate + alpha-D-glucose 6-phosphate(2-)  (intracellular)
   Genes: LBUL_0099

11. D-mannose-6-phosphate aldose-ketose-isomerase, EC 5.3.1.8
   beta-D-fructofuranose 6-phosphate(2-) ⇌ D-mannopyranose 6-phosphate(2-)  (intracellular)
   Genes: LBUL_0050

12. Protein-N(pai)-phosphohistidine:sugar N(pai)-phosphotransferase, EC 2.7.1.69
   2 H(+) + D-mannopyranose 6-phosphate(2-) + Protein histidine ⇌ D-mannopyranose + Protein N(pi)-phospho-L-histidine  (intracellular)
   Genes: LBUL_1671 or LBUL_1672 or LBUL_1673

13. ATP:D-mannose 6-phosphotransferase, EC 2.7.1.1, 2.7.1.7
   H(+) + D-mannopyranose 6-phosphate(2-) + ADP ⇌ D-mannopyranose + ATP  (intracellular)
   Genes: LBUL_1671 or LBUL_1672 or LBUL_1673

14. N-Acetyl-D-glucosamine-6-phosphate amidohydrolase, EC 3.5.1.25
   H2O + N-acetyl-D-glucosamine 6-phosphate ⇌ acetate + 2-ammonio-2-deoxy-D-glucopyranose 6-phosphate(1-)  (intracellular)
   Genes: LBUL_0171

15. D-Glucosamine 1-phosphate 1,6-phosphomutase, EC 5.4.2.10, 5.4.2.2
   alpha-D-glucosamine 1-phosphate(1-) ⇌ 2-ammonio-2-deoxy-D-glucopyranose 6-phosphate(1-)  (intracellular)
   Genes: LBUL_0584

16. UDP-glucose 4-epimerase, EC 5.1.3.2
   UDP-D-glucose(2-) ⇌ UDP-alpha-D-galactose  (intracellular)
   Genes: LBUL_1664

17. UDP-N-acetyl-D-glucosamine 2-epimerase, EC 3.2.1.-, 3.2.1.183, 5.1.3.14
   H2O + UDP-N-acetyl-alpha-D-glucosamine(2-) ⇌ H(+) + UDP + N-acetyl-alpha-D-mannosamine  (intracellular)
   Genes: LBUL_0493

18. UDP-N-acetyl-D-glucosamine 2-epimerase, EC 5.1.3.14
   UDP-N-acetyl-alpha-D-glucosamine(2-) ⇌ UDP-N-acetyl-alpha-D-mannosamine  (intracellular)
   Genes: LBUL_0493

19. Phosphoenolpyruvate:UDP-N-acetyl-D-glucosamine 1-carboxyvinyl-transferase, EC 2.5.1.7
   UDP-N-acetyl-alpha-D-glucosamine(2-) + phosphoenolpyruvate ⇌ UDP-N-acetyl-3-O-(1-carboxylatovinyl)-alpha-D-glucosamine + phosphate  (intracellular)
   Genes: LBUL_0310

20. UDP-N-acetylmuramate:NADP+ oxidoreductase, EC 1.1.1.158
   H(+) + NADH(2-) + UDP-N-acetyl-3-O-(1-carboxylatovinyl)-alpha-D-glucosamine ⇌ UDP-N-acetyl-alpha-D-muramate + NAD(+)  (intracellular)
   Genes: LBUL_0577

21. UDP-N-acetylmuramate:NADP+ oxidoreductase, EC 1.1.1.158
   H(+) + UDP-N-acetyl-3-O-(1-carboxylatovinyl)-alpha-D-glucosamine + NADPH ⇌ NADP(+) + UDP-N-acetyl-alpha-D-muramate  (intracellular)
   Genes: LBUL_0577

Genes: LBUL_0625, LBUL_1643, LBUL_0099, LBUL_0498, LBUL_1671, LBUL_1672, LBUL_1673, LBUL_0050, LBUL_1664, LBUL_0440, LBUL_0148, LBUL_2010, LBUL_0303, LBUL_0493, LBUL_0171, LBUL_0584, LBUL_0310, LBUL_0577

Subsystem: Amino sugar and nucleotide sugar metabolism